Mismatch repair - Enterococcus faecalis OG1RF
KEGG pathway efi03430
Organism: Enterococcus faecalis OG1RF (Prokaryotes > Bacteria > Bacilli > Enterococcus)
Genes are placed on KEGG's reference pathway by orthology. The organism may not use every step.
Class: Genetic Information Processing > Replication and repair

DNA mismatch repair (MMR) is a highly conserved biological pathway that plays a key role in maintaining genomic stability. MMR corrects DNA mismatches generated during DNA replication, thereby preventing mutations from becoming permanent in dividing cells. MMR also suppresses homologous recombination and was recently shown to play a role in DNA damage signaling. Defects in MMR are associated with genome-wide instability, predisposition to certain types of cancer including HNPCC, resistance to certain chemotherapeutic agents, and abnormalities in meiosis and sterility in mammalian systems. The Escherichia coli MMR pathway has been extensively studied and is well characterized. In E. coli, the mismatch-activated MutS-MutL-ATP complex licenses MutH to incise the nearest unmethylated GATC sequence. UvrD and an exonuclease generate a gap. This gap is filled by pol III and DNA ligase. The GATC sites are then methylated by Dam. Several human MMR proteins have been identified based on their homology to E. coli MMR proteins. These include human homologs of MutS and MutL. Although E. coli MutS and MutL proteins are homodimers, human MutS and MutL homologs are heterodimers. The role of hemimethylated dGATC sites as a signal for strand discrimination is not conserved from E. coli to human. Human MMR is presumed to be nick-directed in vivo, and is thought to discriminate daughter and template strands using a strand-specific nick.

## Genes
mutS3 (OG1RF_12435): DNA mismatch repair protein MutS [K03555]
mutS (OG1RF_11192): DNA mismatch repair protein MutS [K07456]
mutS2 (OG1RF_12256): DNA mismatch repair protein MutS2 [K07456]
hexB (OG1RF_12434): DNA mismatch repair protein HexB [K03572]
pcrA (OG1RF_10458): ATP-dependent DNA helicase PcrA [K03657; EC 5.6.2.4]
rep (OG1RF_10660): ATP-dependent DNA helicase [K03657; EC 5.6.2.4]
xseA (OG1RF_10713): exodeoxyribonuclease VII large subunit [K03601; EC 3.1.11.6]
xseB (OG1RF_10714): exodeoxyribonuclease VII small subunit [K03602; EC 3.1.11.6]
recJ (OG1RF_11401): single-stranded-DNA-specific exonuclease RecJ [K07462; EC 3.1.-.-]
ssb (OG1RF_10008): single-stranded DNA-binding protein [K03111]
dnaE (OG1RF_10777): DNA-directed DNA polymerase III alpha subunit [K02337; EC 2.7.7.7]
polC (OG1RF_11811): DNA polymerase III PolC [K03763; EC 2.7.7.7]
dnaN (OG1RF_10002): DNA-directed DNA polymerase III beta subunit [K02338; EC 2.7.7.7]
dnaX (OG1RF_12140): DNA polymerase III, gamma/tau subunit DnaX [K02343; EC 2.7.7.7]
holA (OG1RF_11877): DNA-directed DNA polymerase III delta subunit [K02340; EC 2.7.7.7]
holB (OG1RF_12123): DNA-directed DNA polymerase III subunit delta [K02341; EC 2.7.7.7]
OG1RF_12100: exonuclease [K02342; EC 2.7.7.7]
ligA (OG1RF_10459): NAD-dependent DNA ligase LigA [K01972; EC 6.5.1.2]
